A KEGG organism pathway
Organism: Burkholderia thailandensis 2002721643 (Prokaryotes > Bacteria > Betaproteobacteria > Burkholderia)
Derived from the reference map by orthology, which does not show that the pathway is active here.

Reaction sequence 1
1. beta-D-Glucose 6-phosphate => D-Glucono-1,5-lactone 6-phosphate. beta-D-Glucose 6-phosphate + NADP+ <=> D-Glucono-1,5-lactone 6-phosphate + NADPH + H+ (R02736, EC 1.1.1.363, 1.1.1.49). Catalysed by glucose-6-phosphate 1-dehydrogenase: zwf (BG87_1450). Alternatively: beta-D-Glucose 6-phosphate + NAD+ <=> D-Glucono-1,5-lactone 6-phosphate + NADH + H+ (R10907, EC 1.1.1.363). Catalysed by glucose-6-phosphate 1-dehydrogenase: zwf.
2. D-Glucono-1,5-lactone 6-phosphate => 6-Phospho-D-gluconate. D-Glucono-1,5-lactone 6-phosphate + H2O <=> 6-Phospho-D-gluconate (R02035, EC 3.1.1.31). Catalysed by 6-phosphogluconolactonase: pgl (BG87_1448); 6-phosphogluconolactonase: BG87_2920.
3. 6-Phospho-D-gluconate => D-Ribulose 5-phosphate. 6-Phospho-D-gluconate + NADP+ <=> D-Ribulose 5-phosphate + CO2 + NADPH + H+ (R01528, EC 1.1.1.44). Catalysed by 6-phosphogluconate dehydrogenase: gnd (BG87_3378). Alternatively: 6-Phospho-D-gluconate + NAD+ <=> D-Ribulose 5-phosphate + CO2 + NADH + H+ (R10221, EC 1.1.1.343). Catalysed by 6-phosphogluconate dehydrogenase: gnd.
4. D-Ribulose 5-phosphate <=> D-Xylulose 5-phosphate (R01529, EC 5.1.3.1). Catalysed by ribulose-phosphate 3-epimerase: rpe (BG87_978).
5. From the product of step 3: D-Ribulose 5-phosphate <=> D-Ribose 5-phosphate. D-Ribose 5-phosphate <=> D-Ribulose 5-phosphate (R01056, EC 5.3.1.6). Catalysed by ribose 5-phosphate isomerase A: rpiA (BG87_2412).
6. D-Ribose 5-phosphate + D-Xylulose 5-phosphate <=> Sedoheptulose 7-phosphate + D-Glyceraldehyde 3-phosphate. Sedoheptulose 7-phosphate + D-Glyceraldehyde 3-phosphate <=> D-Ribose 5-phosphate + D-Xylulose 5-phosphate (R01641, EC 2.2.1.1). Catalysed by transketolase: tkt (BG87_1086), BG87_1871, BG87_1872.
7. Sedoheptulose 7-phosphate + D-Glyceraldehyde 3-phosphate <=> D-Erythrose 4-phosphate + D-Fructose 6-phosphate (R08575, EC 2.2.1.2). Catalysed by transaldolase: tal (BG87_2933).
8. D-Erythrose 4-phosphate + D-Xylulose 5-phosphate <=> D-Fructose 6-phosphate + D-Glyceraldehyde 3-phosphate. D-Fructose 6-phosphate + D-Glyceraldehyde 3-phosphate <=> D-Erythrose 4-phosphate + D-Xylulose 5-phosphate (R01067, EC 2.2.1.1). Catalysed by transketolase: tkt, BG87_1871, BG87_1872.
9. D-Fructose 6-phosphate <=> alpha-D-Glucose 6-phosphate. alpha-D-Glucose 6-phosphate <=> D-Fructose 6-phosphate (R13199, EC 5.3.1.9). Catalysed by glucose-6-phosphate isomerase: BG87_2036.
10. alpha-D-Glucose 6-phosphate <=> beta-D-Glucose 6-phosphate (R02739, EC 5.3.1.9). Catalysed by glucose-6-phosphate isomerase: BG87_2036.

Reaction sequence 2
1. beta-D-Glucose 6-phosphate => D-Glucono-1,5-lactone 6-phosphate. Reaction R02736 (zwf), as in step 1 of reaction sequence 1.
2. D-Glucono-1,5-lactone 6-phosphate => 6-Phospho-D-gluconate. Reaction R02035 (pgl, BG87_2920), as in step 2 of reaction sequence 1.
3. 6-Phospho-D-gluconate => 2-Dehydro-3-deoxy-6-phospho-D-gluconate. 6-Phospho-D-gluconate <=> 2-Dehydro-3-deoxy-6-phospho-D-gluconate + H2O (R02036, EC 4.2.1.12). Catalysed by phosphogluconate dehydratase: edd (BG87_1107).
4. 2-Dehydro-3-deoxy-6-phospho-D-gluconate <=> D-Glyceraldehyde 3-phosphate + Pyruvate (R05605, EC 4.1.2.14). Catalysed by 2-dehydro-3-deoxyphosphogluconate aldolase / (4S)-4-hydroxy-2-oxoglutarate aldolase: eda (BG87_1108).

Reaction sequence 3 (genes listed for only part of it)
1. D-Ribulose 5-phosphate + Formaldehyde <=> D-arabino-Hex-3-ulose 6-phosphate. Reaction R05338. No gene is listed for this step.
2. D-arabino-Hex-3-ulose 6-phosphate <=> D-Fructose 6-phosphate. Reaction R05339. No gene is listed for this step.
3. D-Fructose 6-phosphate => D-Fructose 1,6-bisphosphate. ATP + D-Fructose 6-phosphate <=> ADP + D-Fructose 1,6-bisphosphate (R00756, EC 2.7.1.11). Catalysed by 6-phosphofructokinase 2: BG87_5540.
4. D-Fructose 1,6-bisphosphate <=> D-Glyceraldehyde 3-phosphate. D-Fructose 1,6-bisphosphate <=> Glycerone phosphate + D-Glyceraldehyde 3-phosphate (R01068, EC 4.1.2.13). Catalysed by fructose-bisphosphate aldolase, class II: fba (BG87_3231).

Further reactions
* D-Ribose 5-phosphate <=> 5-Phospho-alpha-D-ribose 1-diphosphate. ATP + D-Ribose 5-phosphate <=> AMP + 5-Phospho-alpha-D-ribose 1-diphosphate (R01049, EC 2.7.6.1). Catalysed by ribose-phosphate pyrophosphokinase: prs (BG87_3660), prs (BG87_69).
* 2-Dehydro-3-deoxy-D-gluconate => 2-Dehydro-3-deoxy-6-phospho-D-gluconate. ATP + 2-Dehydro-3-deoxy-D-gluconate <=> ADP + 2-Dehydro-3-deoxy-6-phospho-D-gluconate (R01541, EC 2.7.1.45). Catalysed by 2-dehydro-3-deoxygluconokinase: BG87_2160, BG87_2196.
* D-Fructose 1,6-bisphosphate => D-Fructose 6-phosphate. D-Fructose 1,6-bisphosphate + H2O <=> D-Fructose 6-phosphate + Orthophosphate (R00762, EC 3.1.3.11). Catalysed by fructose-1,6-bisphosphatase I: BG87_1503.
* alpha-D-Glucose 6-phosphate <=> beta-D-Fructose 6-phosphate (R02740, EC 5.3.1.9). Catalysed by glucose-6-phosphate isomerase: BG87_2036.
* D-Gluconic acid => 6-Phospho-D-gluconate. ATP + D-Gluconic acid <=> ADP + 6-Phospho-D-gluconate (R01737, EC 2.7.1.12). Catalysed by gluconokinase: BG87_1110, BG87_5475.
* D-Gluconic acid <=> 2-Keto-D-gluconic acid. D-Gluconic acid + NADP+ <=> 2-Keto-D-gluconic acid + NADPH + H+ (R01739, EC 1.1.1.215). Catalysed by glyoxylate/hydroxypyruvate/2-ketogluconate reductase: BG87_1598, ghrB (BG87_2198).
* D-Glucose => D-Glucono-1,5-lactone. D-Glucose + Quinone <=> D-Glucono-1,5-lactone + Hydroquinone (R00305, EC 1.1.5.9). Catalysed by glucose dehydrogenase: BG87_4159.
* D-Ribose <=> D-Ribose 5-phosphate. ATP + D-Ribose <=> ADP + D-Ribose 5-phosphate (R01051, EC 2.7.1.15). Catalysed by ribokinase: rbsK (BG87_2369), rbsK (BG87_4297).
* alpha-D-Ribose 1-phosphate <=> D-Ribose 5-phosphate (R01057, EC 5.4.2.2). Catalysed by phosphomannomutase / phosphoglucomutase: BG87_1385.
* 2-Deoxy-D-ribose 5-phosphate <=> D-Glyceraldehyde 3-phosphate. 2-Deoxy-D-ribose 5-phosphate <=> D-Glyceraldehyde 3-phosphate + Acetaldehyde (R01066, EC 4.1.2.4). Catalysed by deoxyribose-phosphate aldolase: deoC (BG87_5535).
* Deoxyribose <=> 2-Deoxy-D-ribose 5-phosphate. 2-Deoxy-D-ribose 5-phosphate + ADP <=> Deoxyribose + ATP (R02750, EC 2.7.1.15, 2.7.1.229). Catalysed by ribokinase: rbsK.

This pathway is Pentose phosphate pathway - Burkholderia thailandensis 2002721643.
KEGG pathway bthl00030
Class: Metabolism > Carbohydrate metabolism

Modules complete in this genome
* Pentose phosphate pathway (Pentose phosphate cycle) (M00004)
* PRPP biosynthesis, ribose-5P => PRPP (M00005)
* Pentose phosphate pathway, oxidative phase, glucose-6P => ribulose-5P (M00006)
* Pentose phosphate pathway, non-oxidative phase, fructose-6P => ribose-5P (M00007)
* Entner-Doudoroff pathway, glucose-6P => glyceraldehyde-3P + pyruvate (M00008)
